A KEGG organism pathway
Organism: Paraprevotella clara (Prokaryotes > Bacteria > Bacteroidota > Paraprevotella)
Derived from the reference map by orthology, which does not show that the pathway is active here.

[Reaction sequence 1]
Step 1: D-Ribulose 5-phosphate => D-Arabinose 5-phosphate. D-Arabinose 5-phosphate <=> D-Ribulose 5-phosphate (R01530, EC 5.3.1.13). Catalysed by arabinose-5-phosphate isomerase: kpsF (PC1C4_18090).
Step 2: D-Arabinose 5-phosphate => 3-Deoxy-D-manno-octulosonate 8-phosphate. 3-Deoxy-D-manno-octulosonate 8-phosphate + Orthophosphate <=> Phosphoenolpyruvate + D-Arabinose 5-phosphate + H2O (R03254, EC 2.5.1.55). Catalysed by 2-dehydro-3-deoxyphosphooctonate aldolase (KDO 8-P synthase): kdsA (PC1C4_18080).
Step 3: 3-Deoxy-D-manno-octulosonate 8-phosphate => 3-Deoxy-D-manno-octulosonate. 3-Deoxy-D-manno-octulosonate 8-phosphate + H2O <=> 3-Deoxy-D-manno-octulosonate + Orthophosphate (R03350, EC 3.1.3.45). Catalysed by 3-deoxy-D-manno-octulosonate 8-phosphate phosphatase (KDO 8-P phosphatase): PC1C4_15880.
Step 4: 3-Deoxy-D-manno-octulosonate => CMP-3-deoxy-D-manno-octulosonate. CTP + 3-Deoxy-D-manno-octulosonate <=> Diphosphate + CMP-3-deoxy-D-manno-octulosonate (R03351, EC 2.7.7.38). Catalysed by 3-deoxy-manno-octulosonate cytidylyltransferase (CMP-KDO synthetase): kdsB (PC1C4_21830).

[Reaction sequence 2]
Step 1: D-Glucose 1-phosphate => dTDP-glucose. dTTP + D-Glucose 1-phosphate <=> Diphosphate + dTDP-glucose (R02328, EC 2.7.7.24). Catalysed by glucose-1-phosphate thymidylyltransferase: PC1C4_28490.
Step 2: dTDP-glucose => dTDP-4-oxo-6-deoxy-D-glucose. dTDP-glucose <=> dTDP-4-oxo-6-deoxy-D-glucose + H2O (R06513, EC 4.2.1.46). Catalysed by dTDP-glucose 4,6-dehydratase: PC1C4_28290.
Step 3: dTDP-4-oxo-6-deoxy-D-glucose <=> dTDP-4-dehydro-beta-L-rhamnose (R06514, EC 5.1.3.13). Catalysed by dTDP-4-dehydrorhamnose 3,5-epimerase: PC1C4_28280.
Step 4: dTDP-4-dehydro-beta-L-rhamnose => dTDP-L-rhamnose. dTDP-L-rhamnose + NADP+ <=> dTDP-4-dehydro-beta-L-rhamnose + NADPH + H+ (R02777, EC 1.1.1.133). Catalysed by dTDP-4-dehydrorhamnose reductase: PC1C4_23340.

[Reaction sequence 3]
Step 1: Sedoheptulose 7-phosphate <=> D-glycero-alpha-D-manno-Heptose 7-phosphate (R09769, EC 5.3.1.28). Catalysed by D-sedoheptulose 7-phosphate isomerase: gmhA (PC1C4_23780).
Step 2: D-glycero-alpha-D-manno-Heptose 7-phosphate => D-glycero-alpha-D-manno-Heptose 1,7-bisphosphate. D-glycero-alpha-D-manno-Heptose 7-phosphate + ATP <=> D-glycero-alpha-D-manno-Heptose 1,7-bisphosphate + ADP (R09770, EC 2.7.1.168). Catalysed by D-glycero-alpha-D-manno-heptose-7-phosphate kinase: PC1C4_23790.
Step 3: D-glycero-alpha-D-manno-Heptose 1,7-bisphosphate => D-glycero-alpha-D-manno-Heptose 1-phosphate. D-glycero-alpha-D-manno-Heptose 1,7-bisphosphate + H2O <=> D-glycero-alpha-D-manno-Heptose 1-phosphate + Orthophosphate (R09771, EC 3.1.3.83). Catalysed by D-glycero-D-manno-heptose 1,7-bisphosphate phosphatase: gmhB (PC1C4_23760).
Step 4: D-glycero-alpha-D-manno-Heptose 1-phosphate => GDP-D-glycero-alpha-D-manno-heptose. D-glycero-alpha-D-manno-Heptose 1-phosphate + GTP <=> GDP-D-glycero-alpha-D-manno-heptose + Diphosphate (R09772, EC 2.7.7.71). Catalysed by D-glycero-alpha-D-manno-heptose 1-phosphate guanylyltransferase: PC1C4_23770.

[Reaction sequence 4]
Step 1: D-Fructose 6-phosphate <=> D-Mannose 6-phosphate. D-Mannose 6-phosphate <=> D-Fructose 6-phosphate (R00772, EC 5.3.1.8). Catalysed by mannose-6-phosphate isomerase: PC1C4_28340.
Step 2: D-Mannose 6-phosphate <=> D-Mannose 1-phosphate (R01818, EC 5.4.2.8). Catalysed by phosphomannomutase: PC1C4_02990.
Step 3: D-Mannose 1-phosphate => GDP-mannose. GTP + D-Mannose 1-phosphate <=> Diphosphate + GDP-mannose (R00885, EC 2.7.7.13). Catalysed by mannose-1-phosphate guanylyltransferase: PC1C4_07910, PC1C4_22930.

[Reaction sequence 5]
Step 1: GDP-mannose => GDP-4-dehydro-6-deoxy-D-mannose. GDP-mannose <=> GDP-4-dehydro-6-deoxy-D-mannose + H2O (R00888, EC 4.2.1.47). Catalysed by GDPmannose 4,6-dehydratase: gmd (PC1C4_28320).
Step 2: GDP-4-dehydro-6-deoxy-D-mannose => GDP-L-fucose. GDP-L-fucose + NADP+ <=> GDP-4-dehydro-6-deoxy-D-mannose + NADPH + H+ (R05692, EC 1.1.1.271). Catalysed by GDP-L-fucose synthase: fcl (PC1C4_28310).

[Reaction sequence 6]
Step 1: UDP-N-acetyl-alpha-D-glucosamine <=> UDP-N-acetyl-D-mannosamine (R00420, EC 5.1.3.14). Catalysed by UDP-N-acetylglucosamine 2-epimerase (non-hydrolysing): PC1C4_28590.
Step 2: UDP-N-acetyl-D-mannosamine => UDP-N-acetyl-D-mannosaminouronate. UDP-N-acetyl-D-mannosamine + 2 NAD+ + H2O <=> UDP-N-acetyl-D-mannosaminouronate + 2 NADH + 2 H+ (R03317, EC 1.1.1.336). Catalysed by UDP-N-acetyl-D-mannosaminuronic acid dehydrogenase: PC1C4_28580.

[Reaction sequence 7]
Step 1: UDP-glucose <=> UDP-alpha-D-galactose (R00291, EC 5.1.3.2). Catalysed by UDP-glucose 4-epimerase: PC1C4_21500.
Step 2: UDP-alpha-D-galactose <=> UDP-alpha-D-galactofuranose (R00505, EC 5.4.99.9). Catalysed by UDP-galactopyranose mutase: PC1C4_05170, PC1C4_26250.

[Reaction sequence 8]
Step 1: L-Fucose => L-Fucose 1-phosphate. ATP + L-Fucose <=> ADP + L-Fucose 1-phosphate (R03161, EC 2.7.1.52). Catalysed by fucokinase / fucose-1-phosphate guanylyltransferase: PC1C4_28300.
Step 2: L-Fucose 1-phosphate => GDP-L-fucose. GTP + L-Fucose 1-phosphate <=> Diphosphate + GDP-L-fucose (R01951, EC 2.7.7.30). Catalysed by fucokinase / fucose-1-phosphate guanylyltransferase: PC1C4_28300.

[Reaction sequence 9 (genes listed for only part of it)]
Step 1: D-Fructose 6-phosphate => D-Glucosamine 6-phosphate. L-Glutamine + D-Fructose 6-phosphate <=> L-Glutamate + D-Glucosamine 6-phosphate (R00768, EC 2.6.1.16). Catalysed by glutamine---fructose-6-phosphate transaminase (isomerizing): glmS (PC1C4_12150).
Step 2: D-Glucosamine 6-phosphate => alpha-D-Glucosamine 1-phosphate. Reaction R02060. No gene is listed for this step.
Step 3: alpha-D-Glucosamine 1-phosphate => N-Acetyl-alpha-D-glucosamine 1-phosphate. Reaction R05332. No gene is listed for this step.
Step 4: N-Acetyl-alpha-D-glucosamine 1-phosphate => UDP-N-acetyl-alpha-D-glucosamine. Reaction R00416. No gene is listed for this step.
Step 5: UDP-N-acetyl-alpha-D-glucosamine => UDP-N-acetyl-3-(1-carboxyvinyl)-D-glucosamine. Phosphoenolpyruvate + UDP-N-acetyl-alpha-D-glucosamine <=> UDP-N-acetyl-3-(1-carboxyvinyl)-D-glucosamine + Orthophosphate (R00660, EC 2.5.1.7). Catalysed by UDP-N-acetylglucosamine 1-carboxyvinyltransferase: murA (PC1C4_00450).
Step 6: UDP-N-acetyl-3-(1-carboxyvinyl)-D-glucosamine => UDP-N-acetylmuramate. UDP-N-acetylmuramate + NAD+ <=> UDP-N-acetyl-3-(1-carboxyvinyl)-D-glucosamine + NADH + H+ (R03191, EC 1.3.1.98). Catalysed by UDP-N-acetylmuramate dehydrogenase: murB (PC1C4_24280). Alternatively: UDP-N-acetylmuramate + NADP+ <=> UDP-N-acetyl-3-(1-carboxyvinyl)-D-glucosamine + NADPH + H+ (R03192, EC 1.3.1.98). Catalysed by UDP-N-acetylmuramate dehydrogenase: murB.

[Reaction sequence 10 (genes listed for only part of it)]
Step 1: alpha-D-Glucose => alpha-D-Glucose 6-phosphate. ATP + alpha-D-Glucose <=> ADP + alpha-D-Glucose 6-phosphate (R01786, EC 2.7.1.2). Catalysed by glucokinase: PC1C4_23310.
Step 2: alpha-D-Glucose 6-phosphate => D-Glucose 1-phosphate. D-Glucose 1-phosphate <=> alpha-D-Glucose 6-phosphate (R00959, EC 5.4.2.2). Catalysed by phosphoglucomutase: PC1C4_24850.
Step 3: D-Glucose 1-phosphate => UDP-glucose. Reaction R00289. No gene is listed for this step.

[Reaction sequence 11 (genes listed for only part of it)]
Step 1: UDP-glucose => UDP-glucuronate. UDP-glucose + H2O + 2 NAD+ <=> UDP-glucuronate + 2 NADH + 2 H+ (R00286, EC 1.1.1.22). Catalysed by UDPglucose 6-dehydrogenase: ugd_1 (PC1C4_09860), ugd_2 (PC1C4_20960), PC1C4_22650.
Step 2: UDP-glucuronate => UDP-D-xylose. UDP-glucuronate <=> UDP-D-xylose + CO2 (R01384, EC 4.1.1.35). Catalysed by UDP-glucuronate decarboxylase: PC1C4_26260.
Step 3: UDP-D-xylose <=> UDP-L-arabinose. Reaction R01473. No gene is listed for this step.

[Further reactions]
  Sedoheptulose 7-phosphate <=> D-glycero-beta-D-manno-Heptose 7-phosphate (R05645, EC 5.3.1.28). Catalysed by D-sedoheptulose 7-phosphate isomerase: gmhA.
  D-glycero-beta-D-manno-Heptose 1,7-bisphosphate => D-glycero-beta-D-manno-Heptose 1-phosphate. D-glycero-beta-D-manno-Heptose 1,7-bisphosphate + H2O <=> D-glycero-beta-D-manno-Heptose 1-phosphate + Orthophosphate (R05647, EC 3.1.3.82). Catalysed by D-glycero-D-manno-heptose 1,7-bisphosphate phosphatase: gmhB.
  alpha-D-Galactose => alpha-D-Galactose 1-phosphate. ATP + alpha-D-Galactose <=> ADP + alpha-D-Galactose 1-phosphate (R01092, EC 2.7.1.6). Catalysed by galactokinase: PC1C4_19940.
  alpha-D-Glucose 6-phosphate <=> D-Fructose 6-phosphate (R13199, EC 5.3.1.9). Catalysed by glucose-6-phosphate isomerase: pgi (PC1C4_14910).
  UDP-L-arabinose <=> UDP-L-arabinofuranose (R09009, EC 5.4.99.9). Catalysed by UDP-galactopyranose mutase: PC1C4_05170, PC1C4_26250.
  D-Fructose => D-Fructose 6-phosphate. ATP + D-Fructose <=> ADP + D-Fructose 6-phosphate (R00760, EC 2.7.1.4). Catalysed by fructokinase: PC1C4_01400, PC1C4_07770.

Name of this pathway: Biosynthesis of nucleotide sugars - Paraprevotella clara
KEGG pathway pclr01250
Class: Pathway map

[Modules complete in this genome]
  CMP-KDO biosynthesis, ribulose-5P => CMP-KDO (M00063)
  dTDP-L-Rha biosynthesis, Glc-1P => dTDP-L-Rha (M00793)
  GDP-L-Fuc biosynthesis, GDP-Man => GDP-L-Fuc (M01016)
  GDP-DDmanHep biosynthesis, sedoheptulose-7P => GDP-DDmanHep (M01028)
  UDP-ManNAcA biosynthesis, UDP-GlcNAc => UDP-ManNAcA (M01014)
  UDP-Galf biosynthesis, UDP-Glc => UDP-Galf (M01004)
  GDP-L-Fuc biosynthesis, L-Fuc => GDP-L-Fuc (M01001)
  GDP-Man biosynthesis, Fru-6P => GDP-Man (M01000)
